Alcanivorax-pacificus (paromita98/RECONSTRUCTION-OF-GENOME-SCALE-METABOLIC-MODEL): purine ribonucleosides degradation
Organism: Isoalcanivorax pacificus
16 reactions.

- H2O + H+ + Adenosine -> NH3 + Inosine in the cytosol. Adenosine aminohydrolase (EC 3.5.4.4), no gene assigned. KEGG R01560; MetaNetX MNXR95432.
- Phosphate + Inosine <-> Ribose 1-phosphate + HYXN in the cytosol. inosine:phosphate alpha-D-ribosyltransferase (EC 2.4.2.1), no gene assigned. KEGG R01863; MetaNetX MNXR103347.
- Phosphate + Deoxyinosine <-> HYXN + deoxyribose-1-phosphate in the cytosol. Deoxyinosine:orthophosphate ribosyltransferase (EC 2.4.2.1), no gene assigned. KEGG R02748; MetaNetX MNXR103348.
- Phosphate + Deoxyguanosine <-> Guanine + deoxyribose-1-phosphate in the cytosol. Deoxyguanosine:orthophosphate ribosyltransferase (EC 2.4.2.1), no gene assigned. KEGG R01969; MetaNetX MNXR103346.
- Phosphate + Guanosine <-> Ribose 1-phosphate + Guanine in the cytosol. guanosine:phosphate alpha-D-ribosyltransferase (EC 2.4.2.1), no gene assigned. KEGG R02147; MetaNetX MNXR103345.
- Ribose 1-phosphate <-> ribose-5-phosphate in the cytosol. D-Ribose 1,5-phosphomutase (EC 5.4.2.2, 2.7.5.1), no gene assigned. MetaNetX MNXR106810.
- Phosphate + Adenosine <-> Adenine + Ribose 1-phosphate in the cytosol. Adenosine:phosphate alpha-D-ribosyltransferase (EC 2.4.2.1), no gene assigned. KEGG R01561; MetaNetX MNXR103343.
- Phosphate + Deoxyadenosine <-> Adenine + deoxyribose-1-phosphate in the cytosol. Deoxyadenosine:orthophosphate ribosyltransferase (EC 2.4.2.1), no gene assigned. KEGG R02557; MetaNetX MNXR103344.
- Phosphate + Deoxyuridine <-> Uracil + deoxyribose-1-phosphate in the cytosol. deoxyuridine:orthophosphate 2-deoxy-D-ribosyltransferase (EC 2.4.2.1), no gene assigned. KEGG R02484; MetaNetX MNXR97818.
- deoxyribose-1-phosphate <-> deoxyribose-5-phosphate in the cytosol. 2-Deoxy-D-ribose 1-phosphate 1,5-phosphomutase (EC 5.4.2.7, 2.7.5.6), no gene assigned. KEGG R02749; MetaNetX MNXR103116.
- Phosphate + Nebularine <-> Ribose 1-phosphate + Purine in the cytosol. purine-nucleoside:phosphate ribosyltransferase (EC 2.4.2.1), no gene assigned. KEGG R08368; MetaNetX MNXR103350.
- Ribose 1-phosphate <-> alpha-D-Ribose 5-phosphate in the cytosol. D-Ribose 1,5-phosphomutase (EC 5.4.2.2, 2.7.5.1), no gene assigned.
- Phosphate + N-Ribosylnicotinamide -> H+ + Ribose 1-phosphate + Nicotinamide in the cytosol. N-Ribosylnicotinamide:orthophosphate ribosyltransferase (EC 2.4.2.1), no gene assigned. KEGG R02294; MetaNetX MNXR103048.
- Phosphate + Nicotinate D-ribonucleoside -> H+ + Ribose 1-phosphate + Niacin in the cytosol. Nicotinate D-ribonucleoside:orthophosphate ribosyltransferase (EC 2.4.2.1), no gene assigned. KEGG R02295; MetaNetX MNXR102011.
- Phosphate + Xanthosine -> Ribose 1-phosphate + XAN in the cytosol. Xanthosine:orthophosphate ribosyltransferase (EC 2.4.2.1), no gene assigned. KEGG R02297; MetaNetX MNXR103349.
- H2O + H+ + Deoxyadenosine -> NH3 + Deoxyinosine in the cytosol. Deoxyadenosine aminohydrolase (EC 3.5.4.4), no gene assigned. KEGG R02556; MetaNetX MNXR97076.